One subsystem of EMBL GEMs Porphyromonas somerae KA00683, a genome-scale metabolic model of Porphyromonas somerae KA00683: 3 reactions and 2 genes.
The model file names no subsystems; reactions are grouped by the subsystem or pathway that their identifiers have in BiGG, VMH, KEGG or MetaCyc, so a group may be only a fragment of its pathway.

1. Leucine transaminase, EC 2.6.1.67
   2-Oxoglutarate + L-Leucine <=> 4-Methyl-2-oxopentanoate + L-Glutamate  (cytosol)
   Genes: WP_009433246.1

2. Valine transaminase, EC 2.6.1.6
   2-Oxoglutarate + L-Valine <=> 3-Methyl-2-oxobutanoate + L-Glutamate  (cytosol)
   Genes: WP_009433246.1

3. L-threonine deaminase, EC 4.3.1.19
   L-Threonine => 2-Oxobutanoate + Ammonium  (cytosol)
   Genes: WP_060936076.1

Genes: WP_009433246.1, WP_060936076.1

Subsystem: Valine, leucine, and isoleucine metabolism